Cofactor and Prosthetic Group Biosynthesis in an organism or community that the file does not name
Subsystem of 1338 (emmaatlls/git_repository_emma), a genome-scale metabolic model of an organism or community that the file does not name. It holds 117 reactions and 110 genes.
The model file names no subsystems; reactions are grouped by the subsystem or pathway that their identifiers have in BiGG, VMH, KEGG or MetaCyc, so a group may be only a fragment of its pathway.

- Apoprotein + CoA -> Acyl carrier protein + Adenosine 3',5'-bisphosphate in the cytosol. Acyl-carrier protein synthase (EC 2.7.8.7), encoded by JHFHOD_01879 or JHFHOD_04707.
- Chorismate + L-Glutamine -> 4-amino-4-deoxychorismate + L-Glutamate in the cytosol. 4-amino-4-deoxychorismate synthase (EC 2.6.1.85), encoded by JHFHOD_01931 or JHFHOD_03930 or (JHFHOD_01931 and JHFHOD_03930).
- 4-amino-4-deoxychorismate -> 4-Aminobenzoate + H+ + Pyruvate in the cytosol. 4-aminobenzoate synthase (EC 4.1.3.38), encoded by JHFHOD_00933 or JHFHOD_04000.
- 4-Aminobenzoate + 6-hydroxymethyl-dihydropterin pyrophosphate -> Dihydropteroate + Diphosphate in the cytosol. Dihydropteroate synthase (EC 2.5.1.15), encoded by JHFHOD_00526.
- ATP + Dihydropteroate + L-Glutamate -> ADP + 7,8-Dihydrofolate + H+ + Phosphate in the cytosol. Dihydrofolate synthase (EC 6.3.2.12, 6.3.2.17), encoded by JHFHOD_00457.
- 7,8-Dihydrofolate + H+ + NADPH <-> NADP+ + 5,6,7,8-Tetrahydrofolate in the cytosol. Dihydrofolate reductase (EC 1.5.1.3), encoded by JHFHOD_01571 or JHFHOD_03810 or JHFHOD_05602.
- Glyceraldehyde 3-phosphate + H+ + Pyruvate -> CO2 + 1-deoxy-D-xylulose 5-phosphate in the cytosol. 1-deoxy-D-xylulose 5-phosphate synthase (EC 2.2.1.7), encoded by JHFHOD_03288.
- 1-deoxy-D-xylulose 5-phosphate + H+ + NADPH -> 2-C-methyl-D-erythritol 4-phosphate + NADP+ in the cytosol. 1-deoxy-D-xylulose reductoisomerase (EC 1.1.1.267), encoded by JHFHOD_01718.
- 2-C-methyl-D-erythritol 4-phosphate + CTP + H+ -> 4-(cytidine 5'-diphospho)-2-C-methyl-D-erythritol + Diphosphate in the cytosol. 2-C-methyl-D-erythritol 4-phosphate cytidylyltransferase (EC 2.7.7.60), encoded by JHFHOD_02216.
- 4-(cytidine 5'-diphospho)-2-C-methyl-D-erythritol + ATP -> 2-phospho-4-(cytidine 5'-diphospho)-2-C-methyl-D-erythritol + ADP + H+ in the cytosol. 4-(cytidine 5'-diphospho)-2-C-methyl-D-erythritol kinase (EC 2.7.1.148), encoded by JHFHOD_06019.
- 2-phospho-4-(cytidine 5'-diphospho)-2-C-methyl-D-erythritol -> 2-C-methyl-D-erythritol 2,4-cyclodiphosphate + CMP in the cytosol. 2-C-methyl-D-erythritol 2,4-cyclodiphosphate synthase (EC 4.6.1.12), encoded by JHFHOD_02576.
- 1-deoxy-D-xylulose 5-phosphate + NAD+ + O-Phospho-4-hydroxy-L-threonine -> CO2 + 2 H2O + H+ + NADH + Pyridoxine 5'-phosphate + Phosphate in the cytosol. Pyridoxine 5'-phosphate synthase, encoded by JHFHOD_01730 or (JHFHOD_01730 and JHFHOD_02518).
- O2 + Pyridoxine 5'-phosphate -> Hydrogen peroxide + Pyridoxal 5'-phosphate in the cytosol. Pyridoxine 5'-phosphate oxidase (EC 1.4.3.5), encoded by JHFHOD_02836.
- D-Alanine + Pyridoxal 5'-phosphate -> Pyridoxamine 5'-phosphate + Pyruvate in the cytosol. D-alanine transaminase, encoded by JHFHOD_03656 or JHFHOD_04738.
- H2O + O2 + Pyridoxamine 5'-phosphate -> Hydrogen peroxide + Ammonium + Pyridoxal 5'-phosphate in the cytosol. Pyridoxamine 5'-phosphate oxidase (EC 1.4.3.5), encoded by JHFHOD_02836.
- L-Alanine + Pyridoxal 5'-phosphate -> Pyridoxamine 5'-phosphate + Pyruvate in the cytosol. Alanine transaminase, encoded by JHFHOD_03656 or JHFHOD_04738.
- H2O + Pyridoxal 5'-phosphate -> Phosphate + Pyridoxal in the cytosol. Pyridoxal 5-phosphate phosphatase (EC 3.1.3.74), encoded by JHFHOD_02417.
- ATP + Pyridoxal -> ADP + H+ + Pyridoxal 5'-phosphate in the cytosol. Pyridoxal kinase (EC 2.7.1.35), no gene assigned.
- ATP + L-Cysteine + 1-deoxy-D-xylulose 5-phosphate + L-Tyrosine -> 4-Hydroxy-benzyl alcohol + 4-Methyl-5-(2-phosphoethyl)-thiazole + L-Alanine + AMP + CO2 + H2O + H+ + Diphosphate in the cytosol. Thiazole phosphate synthesis, encoded by JHFHOD_02459 or JHFHOD_03391 or (JHFHOD_03063 and JHFHOD_03064) or (JHFHOD_03063 and JHFHOD_03064 and JHFHOD_03391) or (JHFHOD_03063 and JHFHOD_03064 and JHFHOD_03068 and JHFHOD_03391).
- 2-Methyl-4-amino-5-hydroxymethylpyrimidine diphosphate + 4-Methyl-5-(2-phosphoethyl)-thiazole + H+ -> Diphosphate + Thiamin monophosphate in the cytosol. Thiamine-phosphate diphosphorylase (EC 2.5.1.3), encoded by JHFHOD_03065.
- ATP + Thiamin monophosphate -> ADP + Thiamine diphosphate in the cytosol. Thiamine-phosphate kinase (EC 2.7.4.16), encoded by JHFHOD_02721.
- 2 H2O + Thiamine diphosphate -> H+ + 2 Phosphate + Thiamin in the cytosol. Acidphosphatase (EC 3.1.3.2), encoded by JHFHOD_02345.
- ATP + Thiamin -> ADP + H+ + Thiamin monophosphate in the cytosol. Thiamine kinase (EC 2.7.1.89), encoded by JHFHOD_03058.
- L-Alanine + H+ + Pimeloyl-CoA <-> 8-Amino-7-oxononanoate + CO2 + CoA in the cytosol. 8-amino-7-oxononanoate synthase (EC 2.3.1.47), encoded by JHFHOD_00943 or JHFHOD_02084 or JHFHOD_04973.
- 8-Amino-7-oxononanoate + S-Adenosyl-L-methionine <-> S-Adenosyl-4-methylthio-2-oxobutanoate + 7,8-Diaminononanoate in the cytosol. Adenosylmethionine-8-amino-7-oxononanoate transaminase (EC 2.6.1.62), encoded by JHFHOD_00812.
- ATP + CO2 + 7,8-Diaminononanoate -> ADP + Dethiobiotin + 3 H+ + Phosphate in the cytosol. Dethiobiotin synthase (EC 6.3.3.3), encoded by JHFHOD_00136.
- Dethiobiotin + 2 Sulfur <-> Biotin + Hydrogen sulfide in the cytosol. Biotin synthase (EC 2.8.1.6), encoded by JHFHOD_00436.
- S-Adenosyl-L-methionine + Dethiobiotin + Sulfur -> Biotin + 5'-Deoxyadenosine + H+ + L-Methionine in the cytosol. Biotin synthase (EC 2.8.1.6), encoded by JHFHOD_01467.
- 5'-Deoxyadenosine + H2O -> 5'-deoxyribose + Adenine in the cytosol. 5'-deoxyadenosine nuclosidase, no gene assigned.
- ATP + L-Glutamate + TRNA (Glu) -> AMP + L-Glutamyl-tRNA(Glu) + Diphosphate in the cytosol. Glutamyl-tRNA synthetase (EC 6.1.1.17, 6.1.1.24), encoded by JHFHOD_03378.
- L-Glutamyl-tRNA(Glu) + H+ + NADPH -> L-Glutamate 1-semialdehyde + NADP+ + TRNA (Glu) in the cytosol. Glutamyl-tRNA reductase (EC 1.2.1.70), encoded by JHFHOD_04463.
- L-Glutamate 1-semialdehyde <-> 5-Amino-4-oxopentanoate in the cytosol. Glutamate-1-semialdehyde aminotransferase (EC 5.4.3.8), encoded by JHFHOD_04457.
- 2 5-Amino-4-oxopentanoate -> 2 H2O + H+ + Porphobilinogen in the cytosol. Porphobilinogen synthase (EC 4.2.1.24), encoded by JHFHOD_04458.
- H2O + 4 Porphobilinogen -> Hydroxymethylbilane + 4 Ammonium in the cytosol. Hydroxymethylbilane synthase (EC 2.5.1.61, 4.3.1.8), encoded by JHFHOD_04462.
- Hydroxymethylbilane -> H2O + Uroporphyrinogen III in the cytosol. Uroporphyrinogen-III synthase (EC 4.2.1.75), encoded by JHFHOD_04352 or JHFHOD_04461.
- 2 S-Adenosyl-L-methionine + Uroporphyrinogen III -> 2 S-Adenosyl-L-homocysteine + Dihydrosirohydrochlorin + H+ in the cytosol. Uroporphyrinogen methyltransferase (EC 2.1.1.107), encoded by JHFHOD_04033 or JHFHOD_04352 or JHFHOD_04353.
- Dihydrosirohydrochlorin + NAD+ -> H+ + NADH + Sirohydrochlorin in the cytosol. Sirohydrochlorin dehydrogenase (NAD) (EC 1.3.1.76), encoded by JHFHOD_04352 or JHFHOD_04353.
- Fe2+ + Sirohydrochlorin -> 3 H+ + Siroheme in the cytosol. Sirohydrochlorin ferrochelatase (EC 4.99.1.4), encoded by JHFHOD_04352 or JHFHOD_04353.
- 4 H+ + Uroporphyrinogen III -> 4 CO2 + Coproporphyrinogen III in the cytosol. Uroporphyrinogen decarboxylase (uroporphyrinogen III) (EC 4.1.1.37), encoded by JHFHOD_04460.
- Coproporphyrinogen III + 2 H+ + O2 -> 2 CO2 + 2 H2O + Protoporphyrinogen IX in the cytosol. Coproporphyrinogen oxidase (O2 required) (EC 1.3.3.3), encoded by JHFHOD_03018 or JHFHOD_03186 or JHFHOD_04459.
- 1.5 O2 + Protoporphyrinogen IX -> 3 H2O + Protoporphyrin in the cytosol. Protoporphyrinogen oxidase (aerobic) (EC 1.3.3.4), encoded by JHFHOD_04484.
- Fe2+ + Protoporphyrin -> 2 H+ + Protoheme in the cytosol. Ferrochelatase (EC 4.99.1.1), encoded by JHFHOD_04464.
- Farnesyl diphosphate + H2O + Protoheme -> Heme O C49H56FeN4O5 + Diphosphate in the cytosol. Heme O synthase (EC 2.5.1.-), encoded by JHFHOD_03154.
- 2 S-Adenosyl-L-methionine + Coproporphyrinogen III -> 2 CO2 + 2 5'-Deoxyadenosine + 2 L-Methionine + Protoporphyrinogen IX in the cytosol. Oxygen Independent coproporphyrinogen-III oxidase (EC 1.3.98.3, 1.3.99.22), encoded by JHFHOD_03018 or JHFHOD_03186.
- L-Glutamate + 2-Oxo-3-hydroxy-4-phosphobutanoate <-> 2-Oxoglutarate + O-Phospho-4-hydroxy-L-threonine in the cytosol. O-Phospho-4-hydroxy-L-threonine:2-oxoglutarate aminotransferase (EC 2.6.1.52), encoded by JHFHOD_02611.
- H2O + O-Phospho-4-hydroxy-L-threonine -> 4-Hydroxy-L-threonine + Phosphate in the cytosol. 4-Hydroxy-L-threonine synthase (EC 4.2.3.1), encoded by JHFHOD_00493.
- 4-Hydroxy-L-threonine + ATP -> ADP + H+ + O-Phospho-4-hydroxy-L-threonine in the cytosol. 4-Hydroxy-L-threonine kinase (EC 2.7.1), encoded by JHFHOD_00492.
- Adenosyl cobinamide + ATP -> Adenosyl cobinamide phosphate + ADP + H+ in the cytosol. Adenosyl cobinamide kinase (EC 2.7.1.156), encoded by JHFHOD_00315.
- 2-Demethylmenaquinone 8 + S-Adenosyl-L-methionine -> S-Adenosyl-L-homocysteine + H+ + Menaquinone 8 in the cytosol. S-adenosylmethione:2-demethylmenaquinone methyltransferase, encoded by JHFHOD_00290.
- L-Aspartate + Menaquinone 8 -> H+ + Iminoaspartate + Menaquinol 8 in the cytosol. L-aspartate oxidase, encoded by JHFHOD_02776.
- Dihydroxyacetone phosphate + Iminoaspartate -> 2 H2O + Phosphate + Quinolinate in the cytosol. Quinolinate synthase (EC 2.5.1.72), encoded by JHFHOD_02969.
- 2 H+ + 5-Phospho-alpha-D-ribose 1-diphosphate + Quinolinate -> CO2 + Nicotinate D-ribonucleotide + Diphosphate in the cytosol. Nicotinate-nucleotide diphosphorylase (carboxylating) (EC 2.4.2.19), encoded by JHFHOD_03198.
- 5-amino-1-(5-phospho-D-ribosyl)imidazole + H2O + NAD+ -> 4-Amino-2-methyl-5-phosphomethylpyrimidine + 2 Formate + 3 H+ + NADH in the cytosol. 4-amino-2-methyl-5-phosphomethylpyrimidine synthetase, encoded by JHFHOD_03067.
- 4-Amino-2-methyl-5-phosphomethylpyrimidine + ATP -> 2-Methyl-4-amino-5-hydroxymethylpyrimidine diphosphate + ADP in the cytosol. Phosphomethylpyrimidine kinase (EC 2.7.4.7), encoded by JHFHOD_04873.
- L-Aspartate + H+ -> Beta-Alanine + CO2 in the cytosol. Aspartate 1-decarboxylase (EC 4.1.1.11, 4.1.1.15), encoded by JHFHOD_00117.
- Beta-Alanine + ATP + (R)-Pantoate -> AMP + H+ + (R)-Pantothenate + Diphosphate in the cytosol. Pantothenate synthase (EC 6.3.2.1), encoded by JHFHOD_00118.
- ATP + (R)-Pantothenate -> D-4'-Phosphopantothenate + ADP + H+ in the cytosol. Pantothenate kinase (EC 2.7.1.33), encoded by JHFHOD_01519.
- D-4'-Phosphopantothenate + CTP + L-Cysteine -> N-((R)-4-Phosphopantothenoyl)-L-cysteine + CMP + H+ + Diphosphate in the cytosol. Phosphopantothenate-cysteine ligase (EC 6.3.2.5), encoded by JHFHOD_03995.
- N-((R)-4-Phosphopantothenoyl)-L-cysteine + H+ -> CO2 + Pantetheine 4'-phosphate in the cytosol. Phosphopantothenoylcysteine decarboxylase (EC 4.1.1.36), encoded by JHFHOD_03995.
- ATP + H+ + Pantetheine 4'-phosphate -> Dephospho-CoA + Diphosphate in the cytosol. Pantetheine-phosphate adenylyltransferase (EC 2.7.7.3), encoded by JHFHOD_04745.
- ATP + Dephospho-CoA -> ADP + CoA + H+ in the cytosol. Dephospho-CoA kinase (EC 2.7.1.24), encoded by JHFHOD_04726.
- L-Aspartate + Ubiquinone-8 -> H+ + Iminoaspartate + Ubiquinol-8 in the cytosol. L-aspartate oxidase, encoded by JHFHOD_02776.
- L-Aspartate + Fumarate -> H+ + Iminoaspartate + Succinate in the cytosol. L-aspartate oxidase (EC 1.5.99), encoded by JHFHOD_02776.
- L-Aspartate + O2 -> Hydrogen peroxide + H+ + Iminoaspartate in the cytosol. L-aspartate oxidase (EC 1.4.3.16), encoded by JHFHOD_02776.
- ATP + CoA + Pimelate -> AMP + Pimeloyl-CoA + Diphosphate in the cytosol. 6-carboxyhexanoate-CoA ligase (EC 6.2.1.14), no gene assigned.
- Chorismate -> 4-Hydroxybenzoate + Pyruvate in the cytosol. Chorismate pyruvate lyase (EC 4.1.3.40), encoded by JHFHOD_04000.
- D-Ribulose 5-phosphate -> 3,4-dihydroxy-2-butanone 4-phosphate + Formate in the cytosol. 3,4-Dihydroxy-2-butanone-4-phosphate synthase (EC 4.1.99.12), encoded by JHFHOD_00949.
- 4-(1-D-Ribitylamino)-5-aminouracil + 3,4-dihydroxy-2-butanone 4-phosphate -> 6,7-Dimethyl-8-(1-D-ribityl)lumazine + 2 H2O + Phosphate in the cytosol. Riboflavin synthase (EC 2.5.1.78, 2.5.1.9), encoded by JHFHOD_00515 or JHFHOD_02057.
- 2 6,7-Dimethyl-8-(1-D-ribityl)lumazine -> 4-(1-D-Ribitylamino)-5-aminouracil + Riboflavin C17H20N4O6 in the cytosol. Riboflavin synthase (EC 2.5.1.9), encoded by JHFHOD_00515.
- ATP + Riboflavin C17H20N4O6 -> ADP + FMN C17H19N4O9P + H+ in the cytosol. Riboflavin kinase (EC 2.7.1.26), encoded by JHFHOD_04440.
- ATP + FMN C17H19N4O9P + H+ -> FAD + Diphosphate in the cytosol. FMN adenylyltransferase (EC 2.7.7.2), encoded by JHFHOD_04440.
- FMN C17H19N4O9P + H+ + NADPH -> Reduced FMN + NADP+ in the cytosol. FMN reductase (EC 1.5.1.-, 1.5.1.38, 1.5.1.39), encoded by JHFHOD_05507.
- 2,3-dihydroxybenzoylserine + H2O -> 2,3-Dihydroxybenzoate + L-Serine in the cytosol. 2,3-dihydroxybenzoylserine hydrolase, no gene assigned.
- 2,3-Dihydro-2,3-dihydroxybenzoate + NAD+ <-> 2,3-Dihydroxybenzoate + H+ + NADH in the cytosol. 2,3-dihydro-2,3-dihydroxybenzoate dehydrogenase (EC 1.3.1.28), encoded by JHFHOD_02851.
- Dihydromonapterin + H+ + NADPH -> NADP+ + Tetrahydromonapterin in the cytosol. Dihydromonapterin reductase, no gene assigned.
- 1-hydroxy-2-methyl-2-(E)-butenyl 4-diphosphate + H+ + NADH -> Dimethylallyl diphosphate + H2O + NAD+ in the cytosol. 1-hydroxy-2-methyl-2-(E)-butenyl 4-diphosphate reductase (dmpp) (EC 1.17.1.2), encoded by JHFHOD_04349.
- Dimethylallyl diphosphate + Isopentenyl diphosphate -> Geranyl diphosphate + Diphosphate in the cytosol. Dimethylallyltranstransferase (EC 2.5.1.1), encoded by JHFHOD_00132 or JHFHOD_03976.
- Geranyl diphosphate + Isopentenyl diphosphate -> Farnesyl diphosphate + Diphosphate in the cytosol. Geranyltranstransferase (EC 2.5.1.10), encoded by JHFHOD_00132 or JHFHOD_03976.
- Farnesyl diphosphate + 5 Isopentenyl diphosphate -> All-trans-Octaprenyl diphosphate + 5 Diphosphate in the cytosol. Octaprenyl pyrophosphate synthase (EC 2.5.1.90), encoded by JHFHOD_03976.
- 1,4-Dihydroxy-2-naphthoate + H+ + All-trans-Octaprenyl diphosphate -> 2-Demethylmenaquinol 8 + CO2 + Diphosphate in the cytosol. 1,4-dihydroxy-2-naphthoate octaprenyltransferase (EC 2.5.1.74), encoded by JHFHOD_01474 and JHFHOD_01855.
- 2-Demethylmenaquinol 8 + S-Adenosyl-L-methionine -> S-Adenosyl-L-homocysteine + H+ + Menaquinol 8 in the cytosol. S-adenosylmethione:2-demthylmenaquinole methyltransferase (menaquinone 8) (EC 2.1.1.163), encoded by JHFHOD_00290 or JHFHOD_03887.
- Isopentenyl diphosphate <-> Dimethylallyl diphosphate in the cytosol. Isopentenyl-diphosphate D-isomerase (EC 5.3.3.2), encoded by JHFHOD_05315.
- D-Erythrose 4-phosphate + H2O + NAD+ <-> 4-Phospho-D-erythronate + 2 H+ + NADH in the cytosol. Erythrose 4-phosphate dehydrogenase (EC 1.2.1.72), encoded by JHFHOD_05956.
- 4-Phospho-D-erythronate + NAD+ <-> H+ + NADH + 2-Oxo-3-hydroxy-4-phosphobutanoate in the cytosol. Erythronate 4-phosphate (4per) dehydrogenase (EC 1.1.1.290), encoded by JHFHOD_02516.
- ATP + GDP -> AMP + H+ + Guanosine 3',5'-bis(diphosphate) in the cytosol. GDP diphosphokinase (EC 2.7.6.5), encoded by JHFHOD_03927.
- H2O + Guanosine 3',5'-bis(diphosphate) -> GDP + Diphosphate in the cytosol. Guanosine-3',5'-bis(diphosphate) 3'-diphosphatase (EC 3.1.7.2), encoded by JHFHOD_03546 or JHFHOD_03927 or JHFHOD_04673.
- Oxidized glutathione + H+ + NADPH <-> 2 Reduced glutathione + NADP+ in the cytosol. Glutathione oxidoreductase (EC 1.8.1.7), encoded by JHFHOD_03635.
- Reduced glutathione + H2O -> Cys Gly + L-Glutamate in the periplasm. Glutathione hydralase (periplasmic) (EC 3.4.19.13), encoded by JHFHOD_00940.
- GTP + H2O -> 2-Amino-4-hydroxy-6-(erythro-1,2,3-trihydroxypropyl)dihydropteridine triphosphate + Formate + H+ in the cytosol. GTP cyclohydrolase I (EC 3.5.4.16), encoded by JHFHOD_04005.
- 2-Amino-4-hydroxy-6-(erythro-1,2,3-trihydroxypropyl)dihydropteridine triphosphate + H2O -> Dihydroneopterin monophosphate + H+ + Diphosphate in the cytosol. Dihydroneopterin triphosphate pyrophosphatase (EC 3.6.1.67), encoded by JHFHOD_02941 or JHFHOD_03081 or JHFHOD_05383.
- Dihydroneopterin monophosphate + H2O -> Dihydroneopterin + Phosphate in the cytosol. Dihydroneopterin monophosphate dephosphorylase (EC 3.6.1.-), encoded by JHFHOD_02941 or JHFHOD_03081.
- Dihydroneopterin <-> 6-hydroxymethyl dihydropterin + Glycolaldehyde in the cytosol. Dihydroneopterin aldolase reversible (EC 4.1.2.25), encoded by JHFHOD_02069.
- 6-hydroxymethyl dihydropterin + ATP -> 6-hydroxymethyl-dihydropterin pyrophosphate + AMP + H+ in the cytosol. 6-hydroxymethyl-dihydropterin pyrophosphokinase (EC 2.7.6.3), no gene assigned.
- GTP + 3 H2O -> 2,5-Diamino-6-(ribosylamino)-4-(3H)-pyrimidinone 5'-phosphate + Formate + 2 H+ + Diphosphate in the cytosol. GTP cyclohydrolase II (25drapp) (EC 3.5.4.25), encoded by JHFHOD_00949.
- 2,5-Diamino-6-(ribosylamino)-4-(3H)-pyrimidinone 5'-phosphate + H2O + H+ -> 5-Amino-6-(5'-phosphoribosylamino)uracil + Ammonium in the cytosol. Diaminohydroxyphosphoribosylaminopryrimidine deaminase (25drapp) (EC 3.5.4.26), encoded by JHFHOD_04485.
- 5-Amino-6-(5'-phosphoribosylamino)uracil + H+ + NADPH -> 5-Amino-6-(5'-phosphoribitylamino)uracil + NADP+ in the cytosol. 5-amino-6-(5-phosphoribosylamino)uracil reductase (EC 1.1.1.193), encoded by JHFHOD_04485.
- 5-Amino-6-(5'-phosphoribitylamino)uracil + H2O -> 4-(1-D-Ribitylamino)-5-aminouracil + Phosphate in the cytosol. Pyrimidine phosphatase (EC 3.1.3.-, 3.1.3.104), encoded by JHFHOD_00515 or JHFHOD_03048.
- ATP + GTP -> AMP + Guanosine 3'-diphosphate 5'-triphosphate + H+ in the cytosol. GTP diphosphokinase (EC 2.7.6.5), encoded by JHFHOD_03927.
- Guanosine 3'-diphosphate 5'-triphosphate + H2O -> GTP + Diphosphate in the cytosol. Guanosine 3'-diphosphate 5'-triphosphate 3'-diphosphatase (EC 3.1.7.2), encoded by JHFHOD_04673.
- 4-Amino-5-hydroxymethyl-2-methylpyrimidine + ATP -> 4-Amino-2-methyl-5-phosphomethylpyrimidine + ADP + H+ in the cytosol. Hydroxymethylpyrimidine kinase (ATP) (EC 2.7.1.49), encoded by JHFHOD_04873.
- Chorismate <-> Isochorismate in the cytosol. Isochorismate synthase (EC 5.4.4.2), no gene assigned.
- H2O + Isochorismate -> 2,3-Dihydro-2,3-dihydroxybenzoate + Pyruvate in the cytosol. Isochorismatase (EC 3.3.2.1), no gene assigned.
- 1-hydroxy-2-methyl-2-(E)-butenyl 4-diphosphate + H+ + NADH -> H2O + Isopentenyl diphosphate + NAD+ in the cytosol. 1-hydroxy-2-methyl-2-(E)-butenyl 4-diphosphate reductase (ipdp) (EC 1.17.1.2), encoded by JHFHOD_04349.
- ATP + L-Threonine -> ADP + H+ + L-Threonine O-3-phosphate in the cytosol. L threonine kinase (EC 2.7.1.177), encoded by JHFHOD_01002.
- H+ + L-Threonine O-3-phosphate -> D-1-Aminopropan-2-ol O-phosphate + CO2 in the cytosol. L threonine phosphate decarboxylase (EC 4.1.1.81), encoded by JHFHOD_00298.
- 3-Methyl-2-oxobutanoate + H2O + 5,10-Methylenetetrahydrofolate -> 2-Dehydropantoate + 5,6,7,8-Tetrahydrofolate in the cytosol. 3-methyl-2-oxobutanoate hydroxymethyltransferase (EC 2.1.2.11), encoded by JHFHOD_00123.
- 2-Dehydropantoate + H+ + NADPH -> NADP+ + (R)-Pantoate in the cytosol. 2-dehydropantoate 2-reductase (EC 1.1.1.169), no gene assigned.
- H2O + NAD+ -> AMP + 2 H+ + NMN in the cytosol. NAD diphosphatase (EC 3.6.1.22, 3.6.1.9), encoded by JHFHOD_02684.
- ATP + H+ + NMN -> NAD+ + Diphosphate in the cytosol. Nicotinamide-nucleotide adenylyltransferase (EC 2.7.7.1, 2.7.7.18), encoded by JHFHOD_01055 or JHFHOD_02925 or JHFHOD_02986.
- H2O + NMN -> Ammonium + Nicotinate D-ribonucleotide in the cytosol. Nicotinamide-nucleotide amidase (EC 3.5.1.42), encoded by JHFHOD_01501.
- ATP + NAD+ -> ADP + H+ + NADP+ in the cytosol. NAD kinase (EC 2.7.1.23), encoded by JHFHOD_02700.
- ATP + Deamino-NAD+ + Ammonium -> AMP + H+ + NAD+ + Diphosphate in the cytosol. NAD synthase (nh3) (EC 6.3.1.5, 6.3.5.1), encoded by JHFHOD_03403.
- H2O + Nicotinamide -> Nicotinate + Ammonium in the cytosol. Nicotinamidase (EC 3.5.1.19), encoded by JHFHOD_02974 or JHFHOD_05009.
- O-Succinylbenzoyl-CoA -> CoA + 1,4-Dihydroxy-2-naphthoate in the cytosol. Naphthoate synthase (EC 4.1.3.36), encoded by JHFHOD_03382.
- H+ + N-Pantothenoylcysteine -> CO2 + Pantetheine in the cytosol. PNCDC (EC 4.1.1.30), encoded by JHFHOD_01519.
- ATP + N Ribosylnicotinamide -> ADP + H+ + NMN in the cytosol. Ribosylnicotinamide kinase (EC 2.7.1.22), encoded by JHFHOD_02986.
- S-Adenosyl-L-methionine + NADPH + L-Tyrosine -> P-Cresol + 5'-Deoxyadenosine + Dehydroglycine + H+ + L-Methionine + NADP+ in the cytosol. Tyrosine lyase (EC 4.1.99.19), encoded by JHFHOD_03064.